One subsystem of FP (mendessoares/MMinte), a genome-scale metabolic model of an organism or community that the file does not name: 10 reactions and 8 genes.
The model file names no subsystems; reactions are grouped by the subsystem or pathway that their identifiers have in BiGG, VMH, KEGG or MetaCyc, so a group may be only a fragment of its pathway.

reaction | equation | compartment | EC | gene rule | PMID
alkaline phosphatase (Dihydroneopterin) | 2-Amino-4-hydroxy-6-(erythro-1,2,3-trihydroxypropyl)dihydropteridine triphosphate + 3 H2O -> Dihydroneopterin + 2 H+ + 3 Phosphate | cytosol | 3.1.3.1 | FAEPRAA2165_03012 | -
dihydrofolate reductase | 7,8-Dihydrofolate + NADP+ <-> Folate + NADPH | cytosol | - | FAEPRAA2165_01531 | -
TetrahydrofolateL-glutamate gamma-ligase (ADP-forming) | ATP C10H12N5O13P3 + glu-L + 5,6,7,8-Tetrahydrofolate -> ADP C10H12N5O10P2 + H+ + Phosphate + Tetrahydrofolyl Glu 2 C24H27N8O9 | cytosol | 6.3.2.17 | FAEPRAA2165_03015 | -
5-formethyltetrahydrofolate cyclo-ligase | 5-Formyltetrahydrofolate + ATP C10H12N5O13P3 -> ADP C10H12N5O10P2 + 5,10-Methenyltetrahydrofolate + Phosphate | cytosol | 6.3.3.2 | FAEPRAA2165_01289 | -
methenyltetrahydrofolate cyclohydrolase | H2O + 5,10-Methenyltetrahydrofolate <-> 10-Formyltetrahydrofolate + H+ | cytosol | 1.5.1.15, 3.5.4.9 | FAEPRAA2165_01286 and FAEPRAA2165_01287 | -
10-FormyltetrahydrofolateL-glutamate ligase (ADP-forming) | 10-Formyltetrahydrofolate + 4 ATP C10H12N5O13P3 + 4 glu-L -> 10-formyltetrahydrofolate-[Glu](5) + 4 ADP C10H12N5O10P2 + 4 H+ + 4 Phosphate | cytosol | - | FAEPRAA2165_03015 | -
methylenetetrahydrofolate dehydrogenase (NADP) | 5,10-Methylenetetrahydrofolate + NADP+ <-> 5,10-Methenyltetrahydrofolate + NADPH | cytosol | 1.5.1.5 | FAEPRAA2165_01286 | -
formate-tetrahydrofolate ligase | ATP C10H12N5O13P3 [cytosol] + Formate [[] + 5,6,7,8-Tetrahydrofolate [cytosol] -> 10-Formyltetrahydrofolate [cytosol] + ADP C10H12N5O10P2 [cytosol] + Phosphate [cytosol] | several | 6.3.4.3 | FAEPRAA2165_01688 | -
5,10-methylenetetrahydrofolate reductase (NADH) | 2 H+ + 5,10-Methylenetetrahydrofolate + NADH -> 5-Methyltetrahydrofolate + NAD+ | cytosol | 1.5.1.20 | FAEPRAA2165_03498 | -
5,10-methylenetetrahydrofolatereductase (NADPH) | 2 H+ + 5,10-Methylenetetrahydrofolate + NADPH -> 5-Methyltetrahydrofolate + NADP+ | cytosol | 1.5.1.20 | FAEPRAA2165_03498 | -

Genes: FAEPRAA2165_03012, FAEPRAA2165_01531, FAEPRAA2165_03015, FAEPRAA2165_01289, FAEPRAA2165_01688, FAEPRAA2165_01286, FAEPRAA2165_01287, FAEPRAA2165_03498

Subsystem: Folate Metabolism